One subsystem of Model Exported from COBRA Toolbox (hongzhonglu/yeast_GEM_multi_omics_analysis), a genome-scale metabolic model of Saccharomyces cerevisiae S288C: 12 reactions and 11 genes.

- hydrogen cyanide + thiosulfate ⇌ 2 H+ + sulphite + thiocyanate in the cytoplasm. thiosulfate:cyanide sulfurtranserase, encoded by TUM1 or RDL1 or RDL2. added after new annotation (PR #142) | MetaNetX ID curated (PR #220) | model.S(606,3687) curated (PR #222)
- H2O + NAD + hypotaurine → H+ + NADH + taurine in the cytoplasm. hypotaurine:NAD+ oxidoreductase, no gene assigned.
- FMNH2 + oxygen + 2-hydroxyethane-1-sulfonate → FMN + glycolaldehyde + 2 H+ + H2O + sulphite in the cytoplasm. FMNH2-dependent alkanesulfonate monooxygenase, no gene assigned.
- 4 H+ + 3 NADPH + sulphite → 3 H2O + hydrogen sulfide + 3 NADP(+) in the cytoplasm. sulfite reductase (NADPH2), encoded by MET10 and MET5. model.S(601,786) curated (PR #222)
- hydrogen sulfide + 2 oxygen → H+ + sulphate in the cytoplasm. Hydrogen sulfide oxidation, no gene assigned. added after the Biolog update (PR #149); general sulfur metabolism_S Source
- ADP + H+ + sulphate → 5'-adenylyl sulfate + phosphate in the cytoplasm. sulfate adenylyltransferase (ADP), encoded by APA1.
- 5'-adenylyl sulfate + ATP → 3'-phospho-5'-adenylyl sulfate + ADP + H+ in the cytoplasm. adenylyl-sulfate kinase, encoded by MET14.
- 3'-phospho-5'-adenylyl sulfate + TRX1 → adenosine 3',5'-bismonophosphate + H+ + sulphite + TRX1 disulphide in the cytoplasm. phosphoadenylyl-sulfate reductase (thioredoxin), encoded by (TRX2 and MET16) or (TRX1 and MET16). model.S(601,680) curated (PR #222)
- adenosine 3',5'-bismonophosphate + H2O → AMP + phosphate in the cytoplasm. 3',5'-bisphosphate nucleotidase, encoded by MET22.
- TRX1 + 3-mercaptopyruvate ⇌ hydrogen sulfide + pyruvate + TRX1 disulphide in the cytoplasm. 3-mercaptopyruvate sulfurtransferase, encoded by TUM1. Sulfur volatiles curation (PR #296)
- H2O + trithionate ⇌ sulphate + thiosulfate in the cytoplasm. trithionate thiosulfohydrolase, no gene assigned. Sulfur volatiles curation (PR #296)
- 2-oxoglutarate + L-cysteine ⇌ L-glutamate + 3-mercaptopyruvate in the cytoplasm. L-cysteine:2-oxoglutarate aminotransferase, no gene assigned. Sulfur volatiles curation (PR #296)

Subsystem: Sulfur metabolism